palmitoleate biosynthesis I (from (5Z)-dodec-5-enoate) in an organism or community that the file does not name
Subsystem of MGYG000316505.gff (ParkinsonLab/ChickenGIT_modeling), a genome-scale metabolic model of an organism or community that the file does not name. It holds 51 reactions and 6 genes.

1. Dodecanoyl-[acyl-carrier protein]:malonyl-CoA C-acyltransferase(decarboxylating, oxoacyl- and enoyl-reducing) (rxn05324_c0), EC 2.3.1.85, 2.3.1.86
   H+ + NADH + (2E)-Dodecenoyl-[acp] → NAD + Dodecanoyl-ACP  (cytosol)
   Genes: MGYG000316505_1_54009_55640 or MGYG000316505_4_27081_27743 or MGYG000316505_4_33151_33915

2. dodecanoyl-[acyl-carrier-protein]:malonyl-[acyl-carrier-protein] C-acyltransferase (decarboxylating) (rxn05345_c0), EC 2.3.1.179, 2.3.1.41
   H+ + Dodecanoyl-ACP + Malonyl-acyl-carrierprotein- → CO2 + 3-oxotetradecanoyl-acp + ACP  (cytosol)
   Genes: MGYG000316505_1_54009_55640 or MGYG000316505_4_25116_25985 or MGYG000316505_4_27081_27743 or MGYG000316505_4_27783_29009

3. Dodecanoyl-[acyl-carrier-protein] hydrolase (rxn06556_c0), EC 3.1.2.21
   H2O + Dodecanoyl-ACP → H+ + ACP + ddca  (cytosol)
   Genes: MGYG000316505_17_37014_34612

4. (3R)-3-Hydroxybutanoyl-[acyl-carrier-protein] hydro-lyase (rxn05329_c0), EC 4.2.1.59, 4.2.1.58, 4.2.1.60, 4.2.1.61
   (R)-3-Hydroxybutanoyl-[acyl-carrier protein] → H2O + But-2-enoyl-[acyl-carrier protein]  (cytosol)

5. Butyryl-[acyl-carrier protein]:malonyl-CoA C-acyltransferase(decarboxylating, oxoacyl- and enoyl-reducing) (rxn05322_c0), EC 2.3.1.85, 2.3.1.86
   H+ + NADH + But-2-enoyl-[acyl-carrier protein] → NAD + Butyryl-ACP  (cytosol)
   Genes: MGYG000316505_1_54009_55640 or MGYG000316505_4_27081_27743 or MGYG000316505_4_33151_33915

6. butyryl-[acyl-carrier protein]:malonyl-[acyl-carrier-protein] C-acyltransferase (decarboxylating) (rxn05346_c0), EC 2.3.1.179, 2.3.1.41
   H+ + Butyryl-ACP + Malonyl-acyl-carrierprotein- → CO2 + 3-Oxohexanoyl-[acp] + ACP  (cytosol)
   Genes: MGYG000316505_1_54009_55640 or MGYG000316505_4_25116_25985 or MGYG000316505_4_27081_27743 or MGYG000316505_4_27783_29009

7. 3-hydroxyacyl-[acyl-carrier-protein] dehydratase (n-C4:0) (rxn07981_c0), EC 4.2.1.59, 4.2.1.58, 4.2.1.60, 4.2.1.61
   (R)-3-Hydroxyacyl-[acyl-carrier protein] ⇌ H2O + But-2-enoyl-[acyl-carrier protein]  (cytosol)

8. (3R)-3-Hydroxybutanoyl-[acyl-carrier-protein] hydro-lyase (rxn05330_c0), EC 2.3.1.85, 2.3.1.86
   D-3-Hydroxyhexanoyl-[acp] ⇌ H2O + (2E)-Hexenoyl-[acp]  (cytosol)
   Genes: MGYG000316505_1_54009_55640 or MGYG000316505_4_27081_27743

9. Hexanoyl-[acyl-carrier protein]:malonyl-CoA C-acyltransferase(decarboxylating, oxoacyl- and enoyl-reducing) (rxn05326_c0), EC 2.3.1.85, 2.3.1.86
   H+ + NADH + (2E)-Hexenoyl-[acp] → NAD + Hexanoyl-ACP  (cytosol)
   Genes: MGYG000316505_1_54009_55640 or MGYG000316505_4_27081_27743 or MGYG000316505_4_33151_33915

10. hexanoyl-[acyl-carrier protein]:malonyl-[acyl-carrier-protein] C-acyltransferase (decarboxylating) (rxn05350_c0), EC 2.3.1.179, 2.3.1.41
   H+ + Hexanoyl-ACP + Malonyl-acyl-carrierprotein- → CO2 + 3-oxooctanoyl-acp + ACP  (cytosol)
   Genes: MGYG000316505_1_54009_55640 or MGYG000316505_4_25116_25985 or MGYG000316505_4_27081_27743 or MGYG000316505_4_27783_29009

11. (3R)-3-Hydroxypalmitoyl-[acyl-carrier-protein] hydro-lyase (rxn05332_c0), EC 2.3.1.85, 2.3.1.86
   R-3-hydroxypalmitoyl-acyl-carrierprotein- ⇌ H2O + (2E)-Hexadecenoyl-[acp]  (cytosol)
   Genes: MGYG000316505_1_54009_55640 or MGYG000316505_4_27081_27743

12. Hexadecanoyl-[acyl-carrier protein]:malonyl-CoA C-acyltransferase(decarboxylating, oxoacyl- and enoyl-reducing) (rxn05328_c0), EC 2.3.1.85, 2.3.1.86
   H+ + NADH + (2E)-Hexadecenoyl-[acp] → NAD + hexadecanoyl-acp  (cytosol)
   Genes: MGYG000316505_1_54009_55640 or MGYG000316505_4_27081_27743 or MGYG000316505_4_33151_33915

13. trans hexadecenoyl-[acp] reductase (rxn08392_c0), EC 1.3.1.9
   H+ + NADH + (2E)-Hexadecenoyl-[acp] → NAD + Palmitoyl-ACP  (cytosol)
   Genes: MGYG000316505_4_33151_33915

14. 3-oxoacyl-[acyl-carrier-protein] synthase (n-C18:0) (rxn08001_c0), EC 2.3.1.179, 2.3.1.41
   H+ + Malonyl-acyl-carrierprotein- + Palmitoyl-ACP → CO2 + ACP + 3-Oxooctadecanoyl-[acyl-carrier protein]  (cytosol)
   Genes: MGYG000316505_4_27783_29009

15. (3R)-3-Hydroxybutanoyl-[acyl-carrier-protein] hydro-lyase (rxn05333_c0), EC 2.3.1.85, 2.3.1.86
   (R)-3-Hydroxydecanoyl-[acyl-carrier protein] ⇌ H2O + (2E)-Decenoyl-[acp]  (cytosol)
   Genes: MGYG000316505_1_54009_55640 or MGYG000316505_4_27081_27743

16. Decanoyl-[acyl-carrier protein]:malonyl-CoA C-acyltransferase(decarboxylating, oxoacyl- and enoyl-reducing) (rxn05327_c0), EC 2.3.1.85, 2.3.1.86
   H+ + NADH + (2E)-Decenoyl-[acp] → NAD + Decanoyl-ACP  (cytosol)
   Genes: MGYG000316505_1_54009_55640 or MGYG000316505_4_27081_27743 or MGYG000316505_4_33151_33915

17. Decanoyl-[acyl-carrier protein]:malonyl-[acyl-carrier-protein] C-acyltransferase (decarboxylating) (rxn05348_c0), EC 2.3.1.179, 2.3.1.41
   H+ + Decanoyl-ACP + Malonyl-acyl-carrierprotein- → CO2 + 3-oxododecanoyl-acp + ACP  (cytosol)
   Genes: MGYG000316505_1_54009_55640 or MGYG000316505_4_25116_25985 or MGYG000316505_4_27081_27743 or MGYG000316505_4_27783_29009

18. fatty-acyl-ACP hydrolase (rxn08433_c0), EC 3.1.2.14
   H2O + Decanoyl-ACP → H+ + ACP + Decanoate  (cytosol)

19. (3R)-3-Hydroxybutanoyl-[acyl-carrier-protein] hydro-lyase (rxn05334_c0), EC 2.3.1.85, 2.3.1.86
   (R)-3-Hydroxyoctanoyl-[acyl-carrier protein] → H2O + (2E)-Octenoyl-[acp]  (cytosol)
   Genes: MGYG000316505_1_54009_55640 or MGYG000316505_4_27081_27743

20. Octanoyl-[acyl-carrier protein]:malonyl-CoA C-acyltransferase(decarboxylating, oxoacyl- and enoyl-reducing) (rxn05325_c0), EC 2.3.1.85, 2.3.1.86
   H+ + NADH + (2E)-Octenoyl-[acp] → NAD + Octanoyl-ACP  (cytosol)
   Genes: MGYG000316505_1_54009_55640 or MGYG000316505_4_27081_27743 or MGYG000316505_4_33151_33915

21. Octanoyl-[acyl-carrier protein]:malonyl-[acyl-carrier-protein] C-acyltransferase (decarboxylating) (rxn05343_c0), EC 2.3.1.179, 2.3.1.41
   H+ + Octanoyl-ACP + Malonyl-acyl-carrierprotein- → CO2 + 3-oxodecanoyl-acp + ACP  (cytosol)
   Genes: MGYG000316505_1_54009_55640 or MGYG000316505_4_25116_25985 or MGYG000316505_4_27081_27743 or MGYG000316505_4_27783_29009

22. fatty-acyl-ACP hydrolase (rxn08438_c0), EC 3.1.2.14
   H2O + Octanoyl-ACP → H+ + ACP + octanoate  (cytosol)

23. (3R)-3-Hydroxypalmitoyl-[acyl-carrier-protein] hydro-lyase (rxn05335_c0), EC 2.3.1.85, 2.3.1.86
   HMA ⇌ H2O + (2E)-Tetradecenoyl-[acp]  (cytosol)
   Genes: MGYG000316505_1_54009_55640 or MGYG000316505_4_27081_27743

24. Tetradecanoyl-[acyl-carrier protein]:malonyl-CoA C-acyltransferase(decarboxylating, oxoacyl- and enoyl-reducing) (rxn05323_c0), EC 2.3.1.85, 2.3.1.86
   H+ + NADH + (2E)-Tetradecenoyl-[acp] → NAD + Myristoyl-ACP  (cytosol)
   Genes: MGYG000316505_1_54009_55640 or MGYG000316505_4_27081_27743 or MGYG000316505_4_33151_33915

25. Tetradecanoyl-[acyl-carrier protein]:malonyl-[acyl-carrier-protein] C-acyltransferase (decarboxylating) (rxn05344_c0), EC 2.3.1.179, 2.3.1.41
   H+ + Myristoyl-ACP + Malonyl-acyl-carrierprotein- → CO2 + 3-oxohexadecanoyl-acp + ACP  (cytosol)
   Genes: MGYG000316505_1_54009_55640 or MGYG000316505_4_25116_25985 or MGYG000316505_4_27081_27743 or MGYG000316505_4_27783_29009

26. fatty-acyl-ACP hydrolase (rxn08434_c0), EC 3.1.2.14
   H2O + Myristoyl-ACP → H+ + ACP + Myristic acid  (cytosol)

27. acyl-[acyl-carrier-protein]:NAD+ oxidoreductase (rxn05994_c0), EC 1.3.1.9
   H+ + NADH + trans-2,3-Dehydroacyl-[acyl-carrier protein] → NAD + Acyl-[acyl-carrier protein]  (cytosol)
   Genes: MGYG000316505_4_33151_33915

28. (3R)-3-Hydroxypalmitoyl-[acyl-carrier protein] hydro-lyase (rxn06698_c0), EC 4.2.1.59, 4.2.1.58, 4.2.1.60, 4.2.1.61
   R-3-hydroxypalmitoyl-acyl-carrierprotein- ⇌ H2O + 2-Hexadecenoyl-[acyl-carrier protein]  (cytosol)

29. rxn07579 (rxn07579_c0), EC 1.3.1.9
   H+ + NADH + (2E)-Octadecenoyl-[acp] → NAD + Stearoyl-[acyl-carrier protein]  (cytosol)
   Genes: MGYG000316505_4_33151_33915

30. RXN-9548 (rxn34724_c0), EC 3.1.2.14
   H2O + Stearoyl-[acyl-carrier protein] → H+ + ACP + ocdca  (cytosol)

31. 3-hydroxyacyl-[acyl-carrier-protein] dehydratase (n-C12:1) (rxn07976_c0), EC 4.2.1.59, 4.2.1.58, 4.2.1.60, 4.2.1.61
   (R)-3-hydroxy-cis-dodec-5-enoyl-[acyl-carrier protein] → H2O + trans-3-cis-5-dodecenoyl-[acyl-carrier protein]  (cytosol)

32. enoyl-[acyl-carrier-protein] reductase (NADH) (n-C12:1) (rxn08386_c0), EC 1.3.1.9
   H+ + NADH + trans-3-cis-5-dodecenoyl-[acyl-carrier protein] ⇌ NAD + cis-dodec-5-enoyl-[acyl-carrier protein]  (cytosol)
   Genes: MGYG000316505_4_33151_33915

33. 3-oxoacyl-[acyl-carrier-protein] synthase (n-C14:1) (rxn07998_c0), EC 2.3.1.179, 2.3.1.41
   H+ + Malonyl-acyl-carrierprotein- + cis-dodec-5-enoyl-[acyl-carrier protein] → CO2 + ACP + 3-oxo-cis-myristol-7-eoyl-[acyl-carrier protein]  (cytosol)
   Genes: MGYG000316505_4_27783_29009

34. 3-hydroxyacyl-[acyl-carrier-protein] dehydratase (n-C14:1) (rxn07977_c0), EC 4.2.1.59, 4.2.1.58, 4.2.1.60, 4.2.1.61
   (R)-3-hydroxy-cis-myristol-7-eoyl-[acyl-carrier protein] → H2O + trans-3-cis-7-myristoleoyl-[acyl-carrier protein]  (cytosol)

35. enoyl-[acyl-carrier-protein] reductase (NADH) (n-C14:1) (rxn08390_c0), EC 1.3.1.9
   H+ + NADH + trans-3-cis-7-myristoleoyl-[acyl-carrier protein] ⇌ NAD + Tetradecenoyl-ACP  (cytosol)
   Genes: MGYG000316505_4_33151_33915

36. 3-oxoacyl-[acyl-carrier-protein] synthase (n-C16:1) (rxn08000_c0), EC 2.3.1.179, 2.3.1.41
   H+ + Malonyl-acyl-carrierprotein- + Tetradecenoyl-ACP → CO2 + ACP + 3-oxo-cis-palm-9-eoyl-[acyl-carrier protein]  (cytosol)
   Genes: MGYG000316505_4_27783_29009

37. 3-hydroxyacyl-[acyl-carrier-protein] dehydratase (n-C16:1) (rxn07978_c0), EC 4.2.1.59, 4.2.1.58, 4.2.1.60, 4.2.1.61
   (R)-3-hydroxy-cis-palm-9-eoyl-[acyl-carrier protein] → H2O + trans-3-cis-9-palmitoleoyl-[acyl-carrier protein]  (cytosol)

38. enoyl-[acyl-carrier-protein] reductase (NADH) (n-C16:1) (rxn08394_c0), EC 1.3.1.9
   H+ + NADH + trans-3-cis-9-palmitoleoyl-[acyl-carrier protein] ⇌ NAD + Hexadecenoyl-ACP  (cytosol)
   Genes: MGYG000316505_4_33151_33915

39. 3-oxoacyl-[acyl-carrier-protein] synthase (n-C18:1) (rxn08002_c0), EC 2.3.1.179, 2.3.1.41
   H+ + Malonyl-acyl-carrierprotein- + Hexadecenoyl-ACP → CO2 + ACP + 3-oxo-cis-vacc-11-enoyl-[acyl-carrier protein]  (cytosol)
   Genes: MGYG000316505_4_27783_29009

40. 3-hydroxyacyl-[acyl-carrier-protein] dehydratase (n-C18:0) (rxn07979_c0), EC 4.2.1.59, 4.2.1.58, 4.2.1.60, 4.2.1.61
   R-3-Hydroxyoctadecanoyl-acyl-carrierprotein- → H2O + trans-octadec-2-enoyl-[acyl-carrier protein]  (cytosol)

41. 3-hydroxyacyl-[acyl-carrier-protein] dehydratase (n-C18:1) (rxn07980_c0), EC 4.2.1.59, 4.2.1.58, 4.2.1.60, 4.2.1.61
   (R)-3-hydroxy-cis-vacc-11-enoyl-[acyl-carrier protein] → H2O + trans-3-cis-11-vacceoyl-[acyl-carrier protein]  (cytosol)

42. enoyl-[acyl-carrier-protein] reductase (NADH) (n-C18:1) (rxn08398_c0), EC 1.3.1.9
   H+ + NADH + trans-3-cis-11-vacceoyl-[acyl-carrier protein] ⇌ NAD + Octadecenoyl-ACP  (cytosol)
   Genes: MGYG000316505_4_33151_33915

43. 3-oxoacyl-[acyl-carrier-protein] synthase (n-C12:1) (rxn07997_c0), EC 2.3.1.179, 2.3.1.41
   H+ + Malonyl-acyl-carrierprotein- + cis-dec-3-enoyl-[acyl-carrier protein] → CO2 + ACP + 3-oxo-cis-dodec-5-enoyl-[acyl-carrier protein]  (cytosol)
   Genes: MGYG000316505_4_27783_29009

44. fatty-acyl-ACP hydrolase (rxn09456_c0), EC 3.1.2.14
   H2O + Octadecanoyl-ACP → H+ + ACP + ocdca  (cytosol)

45. b-ketoacyl synthetase (Iso-C14:0) (rxn13667_c0), EC 2.3.1.179, 2.3.1.41
   12 H+ + 8 NADPH + 4 Malonyl-acyl-carrierprotein- + Iso-C6:0 ACP → 4 H2O + 4 CO2 + 8 NADP + 4 ACP + Iso-C14:0 ACP  (cytosol)
   Genes: MGYG000316505_4_27783_29009

46. b-ketoacyl synthetase (Iso-C15:0) (rxn13668_c0), EC 2.3.1.179, 2.3.1.41
   12 H+ + 8 NADPH + 4 Malonyl-acyl-carrierprotein- + Iso-C7:0 ACP → 4 H2O + 4 CO2 + 8 NADP + 4 ACP + iso-C15:0 ACP  (cytosol)
   Genes: MGYG000316505_4_27783_29009

47. b-ketoacyl synthetase (C15:0) (rxn13669_c0), EC 2.3.1.179, 2.3.1.41
   15 H+ + 10 NADPH + 5 Malonyl-acyl-carrierprotein- + Fatty Acid (n-C5:0 ACP) → 5 H2O + 5 CO2 + 10 NADP + 5 ACP + pentadecanoyl-ACP (n-C15:0ACP)  (cytosol)
   Genes: MGYG000316505_4_27783_29009

48. b-ketoacyl synthetase (Iso-C16:0) (rxn13671_c0), EC 2.3.1.179, 2.3.1.41
   15 H+ + 10 NADPH + 5 Malonyl-acyl-carrierprotein- + Iso-C6:0 ACP → 5 H2O + 5 CO2 + 10 NADP + 5 ACP + Iso-C16:0 ACP  (cytosol)
   Genes: MGYG000316505_4_27783_29009

49. b-ketoacyl synthetase (C17:0) (rxn13673_c0), EC 2.3.1.179, 2.3.1.41
   18 H+ + 12 NADPH + 6 Malonyl-acyl-carrierprotein- + Fatty Acid (n-C5:0 ACP) → 6 H2O + 6 CO2 + 12 NADP + 6 ACP + heptadecanoyl-ACP (n-C17:0ACP)  (cytosol)
   Genes: MGYG000316505_4_27783_29009

50. MALONYL-ACPDECARBOX-RXN (rxn27984_c0), EC 2.3.1.179, 2.3.1.41
   H+ + Malonyl-acyl-carrierprotein- → CO2 + Acetyl-ACP  (cytosol)
   Genes: MGYG000316505_4_27783_29009

51. Acyl-[acyl-carrier-protein]:malonyl-[acyl-carrier-protein] C-acyltransferase (decarboxylating) (rxn05347_c0), EC 2.3.1.179, 2.3.1.41
   H+ + Malonyl-acyl-carrierprotein- + Acetyl-ACP → CO2 + Acetoacetyl-ACP + ACP  (cytosol)
   Genes: MGYG000316505_1_54009_55640 or MGYG000316505_4_25116_25985 or MGYG000316505_4_27081_27743 or MGYG000316505_4_27783_29009

Genes: MGYG000316505_1_54009_55640, MGYG000316505_4_27081_27743, MGYG000316505_4_33151_33915, MGYG000316505_4_25116_25985, MGYG000316505_4_27783_29009, MGYG000316505_17_37014_34612